A KEGG organism pathway
Organism: Brucella ceti TE10759-12 (Prokaryotes > Bacteria > Alphaproteobacteria > Brucella)
Derived from the reference map by orthology, which does not show that the pathway is active here.
Only part of this genome's gene assignments is listed here.

Reaction sequence 1 (genes listed for only part of it):
(1) Acetyl-CoA => Pyruvate. Reaction R01196 or R10866.
(2) Pyruvate => Phosphoenolpyruvate. ATP + Pyruvate + Orthophosphate <=> AMP + Phosphoenolpyruvate + Diphosphate (R00206, EC 2.7.9.1). Catalysed by pyruvate, orthophosphate dikinase: V910_101461.
(3) Phosphoenolpyruvate => Oxaloacetate. Reaction R00345.
- Alternative to steps 2-3: Pyruvate => Oxaloacetate. ATP + Pyruvate + HCO3- <=> ADP + Orthophosphate + Oxaloacetate (R00344, EC 6.4.1.1). Catalysed by pyruvate carboxylase: V910_100255.
(4) Oxaloacetate => (S)-Malate. (S)-Malate + NAD+ <=> Oxaloacetate + NADH + H+ (R00342, EC 1.1.1.37). Catalysed by malate dehydrogenase: V910_100128.
(5) (S)-Malate <=> Fumarate. (S)-Malate <=> Fumarate + H2O (R01082, EC 4.2.1.2). Catalysed by fumarate hydratase, class I: V910_101029; fumarate hydratase, class II: fumC (V910_201014).
(6) Fumarate <=> Succinate. Quinone + Succinate <=> Hydroquinone + Fumarate (R02164, EC 1.3.5.1). Catalysed by succinate dehydrogenase flavoprotein subunit: sdhA (V910_100153); succinate dehydrogenase iron-sulfur subunit: V910_100154; succinate dehydrogenase cytochrome b subunit: V910_100151; succinate dehydrogenase membrane anchor subunit: V910_100152.
(7) Succinate => Succinyl-CoA. ATP + Succinate + CoA <=> ADP + Orthophosphate + Succinyl-CoA (R00405, EC 6.2.1.5). Catalysed by succinyl-CoA synthetase alpha subunit: V910_100130; succinyl-CoA synthetase beta subunit: V910_100129.
(8) Succinyl-CoA => 2-Oxoglutarate. Reaction R01197.
(9) 2-Oxoglutarate => Isocitrate. Isocitrate + NADP+ <=> 2-Oxoglutarate + CO2 + NADPH + H+ (R00267, EC 1.1.1.42). Catalysed by isocitrate dehydrogenase: V910_100793.
(10) Isocitrate => cis-Aconitate. Isocitrate <=> cis-Aconitate + H2O (R01900, EC 4.2.1.3). Catalysed by aconitate hydratase A / 2-methylisocitrate dehydratase: V910_101877.
(11) cis-Aconitate => Citrate. Citrate <=> cis-Aconitate + H2O (R01325, EC 4.2.1.3). Catalysed by aconitate hydratase A / 2-methylisocitrate dehydratase: V910_101877.
(12) Citrate => (3S)-Citryl-CoA. Reaction R01322.
(13) (3S)-Citryl-CoA => Oxaloacetate + Acetyl-CoA. Reaction R00354.

Further reactions:
- Acetyl-CoA => Malonyl-CoA. ATP + Acetyl-CoA + HCO3- <=> ADP + Orthophosphate + Malonyl-CoA (R00742, EC 6.4.1.2). Catalysed by acetyl-CoA carboxylase, biotin carboxylase subunit: V910_101076; acetyl-CoA carboxylase carboxyl transferase subunit beta: V910_102038; acetyl-CoA carboxylase biotin carboxyl carrier protein: V910_101075.
- (S)-Methylmalonyl-CoA => (R)-Methylmalonyl-CoA. (R)-Methylmalonyl-CoA <=> (S)-Methylmalonyl-CoA (R02765, EC 5.1.99.1). Catalysed by methylmalonyl-CoA/ethylmalonyl-CoA epimerase: V910_101157.
- (R)-Methylmalonyl-CoA <=> Succinyl-CoA (R00833, EC 5.4.99.2). Catalysed by methylmalonyl-CoA mutase: V910_100801.
- 3-Methylfumaryl-CoA => (3S)-Citramalyl-CoA. 3-Methylfumaryl-CoA + H2O <=> (3S)-Citramalyl-CoA (R09282, EC 4.2.1.153). Catalysed by 3-methylfumaryl-CoA hydratase: V910_201037.
- Acetoacetyl-CoA => Acetyl-CoA. 2 Acetyl-CoA <=> CoA + Acetoacetyl-CoA (R00238, EC 2.3.1.9). Catalysed by acetyl-CoA C-acetyltransferase: V910_100263, V910_200490, V910_200791.
- 10-Formyltetrahydrofolate => 5,10-Methenyltetrahydrofolate. 5,10-Methenyltetrahydrofolate + H2O <=> 10-Formyltetrahydrofolate + H+ (R01655, EC 3.5.4.9). Catalysed by methylenetetrahydrofolate dehydrogenase (NADP+) / methenyltetrahydrofolate cyclohydrolase: V910_200504.
- 5,10-Methenyltetrahydrofolate => 5,10-Methylenetetrahydrofolate. 5,10-Methylenetetrahydrofolate + NADP+ <=> 5,10-Methenyltetrahydrofolate + NADPH (R01220, EC 1.5.1.5). Catalysed by methylenetetrahydrofolate dehydrogenase (NADP+) / methenyltetrahydrofolate cyclohydrolase: V910_200504.
- 5,10-Methylenetetrahydrofolate => 5-Methyltetrahydrofolate. 5-Methyltetrahydrofolate + NAD+ <=> 5,10-Methylenetetrahydrofolate + NADH + H+ (R07168, EC 1.5.1.54). Catalysed by methylenetetrahydrofolate reductase (NADH): metF (V910_100552).
- Acetyl phosphate <=> Acetate. ATP + Acetate <=> ADP + Acetyl phosphate (R00315, EC 2.7.2.1). Catalysed by acetate kinase: V910_200855.
- Acetate => Acetyl-CoA. ATP + Acetate + CoA <=> AMP + Diphosphate + Acetyl-CoA (R00235, EC 6.2.1.1). Catalysed by acetyl-CoA synthetase: V910_100231, V910_200789.

Name of this pathway: Carbon fixation pathways in prokaryotes - Brucella ceti TE10759-12
KEGG pathway bcet00720
Class: Metabolism > Energy metabolism
